Pathway: Metabolic pathways - Bifidobacterium longum subsp. infantis ATCC 15697 (Tokyo) (part 3 of 4)
KEGG pathway blon01100
Organism: Bifidobacterium longum subsp. infantis ATCC 15697 (Tokyo) (Prokaryotes > Bacteria > Actinomycetota > Bifidobacterium)
Projected from a reference pathway through KEGG orthologs, so not all of it need apply to this organism.

Galactofuranan biosynthesis, decaprenyl phosphate + UDP-GlcNAc (+ dTDP-Rha/UDP-Galf) => GL-5 (module M00888, partly present)
5. Glycolipid 4 <=> Glycolipid 5. Reaction R12080. No gene is listed for this step.

Glycogen degradation, glycogen => glucose-6P (module M00855, partly present)
1. Starch <=> D-Glucose 1-phosphate. Starch + Orthophosphate <=> Amylose + D-Glucose 1-phosphate (R02111, EC 2.4.1.1). Catalysed by glycogen phosphorylase: BLIJ_0068; 4-alpha-glucanotransferase: BLIJ_0141, BLIJ_2318.
2. D-Glucose 1-phosphate <=> D-Glucose 6-phosphate (R08639, EC 5.4.2.2). Catalysed by phosphoglucomutase: BLIJ_2260.

Guanine ribonucleotide degradation, GMP => Urate (module M00959, partly present)
1. GMP <=> Guanosine. GMP + H2O <=> Guanosine + Orthophosphate (R01227, EC 3.1.3.5). Catalysed by 5'-nucleotidase: BLIJ_2240.
2. Guanosine <=> Guanine. Guanosine + Orthophosphate <=> Guanine + alpha-D-Ribose 1-phosphate (R02147, EC 2.4.2.1). Catalysed by purine-nucleoside/S-methyl-5'-thioadenosine phosphorylase / adenosine deaminase: BLIJ_0359.
3. Guanine <=> Xanthine. Reaction R01676. No gene is listed for this step.
4. Xanthine <=> Urate. Reaction R02103 or R02107. No gene is listed for this step.

Further reactions
Propanoyl-CoA <=> (S)-Methylmalonyl-CoA. ATP + Propanoyl-CoA + HCO3- <=> ADP + Orthophosphate + (S)-Methylmalonyl-CoA (R01859, EC 6.4.1.3). Catalysed by propionyl-CoA carboxylase beta subunit: BLIJ_2358; acetyl-CoA/propionyl-CoA/long-chain acyl-CoA carboxylase, biotin carboxylase, biotin carboxyl carrier protein: BLIJ_2359.
Acetaldehyde <=> Acetyl-CoA. Acetaldehyde + CoA + NAD+ <=> Acetyl-CoA + NADH + H+ (R00228, EC 1.2.1.10). Catalysed by acetaldehyde dehydrogenase / alcohol dehydrogenase: BLIJ_2313.
Phosphoenolpyruvate <=> Oxaloacetate. Orthophosphate + Oxaloacetate <=> H2O + Phosphoenolpyruvate + CO2 (R00345, EC 4.1.1.31). Catalysed by phosphoenolpyruvate carboxylase: BLIJ_0056.
2-Oxoglutarate <=> L-Glutamate. L-Glutamate + NADP+ + H2O <=> 2-Oxoglutarate + Ammonia + NADPH + H+ (R00248, EC 1.4.1.13, 1.4.1.4). Catalysed by glutamate dehydrogenase (NADP+): BLIJ_0011; glutamate synthase (NADPH) large chain: BLIJ_1531; glutamate synthase (NADPH) small chain: BLIJ_1530.
5'-Methylthioadenosine <=> 5-Methylthio-D-ribose. 5'-Methylthioadenosine + H2O <=> Adenine + 5-Methylthio-D-ribose (R01401, EC 3.2.2.9). Catalysed by adenosylhomocysteine nucleosidase: BLIJ_0366.
5'-Methylthioadenosine <=> S-Methyl-5-thio-D-ribose 1-phosphate. 5'-Methylthioadenosine + Orthophosphate <=> Adenine + S-Methyl-5-thio-D-ribose 1-phosphate (R01402, EC 2.4.2.28). Catalysed by purine-nucleoside/S-methyl-5'-thioadenosine phosphorylase / adenosine deaminase: BLIJ_0359.
D-Glycerate <=> 2-Phospho-D-glycerate. D-Glycerate + ATP <=> 2-Phospho-D-glycerate + ADP (R08572, EC 2.7.1.165). Catalysed by glycerate 2-kinase: BLIJ_1535.
L-Glutamate <=> L-Glutamyl-tRNA(Glu). tRNA(Glu) + L-Glutamate + ATP <=> L-Glutamyl-tRNA(Glu) + Diphosphate + AMP (R05578, EC 6.1.1.17). Catalysed by glutamyl-tRNA synthetase: BLIJ_0194.
Uroporphyrinogen III <=> Coproporphyrinogen III. Uroporphyrinogen III <=> Coproporphyrinogen III + 4 CO2 (R03197, EC 4.1.1.37). Catalysed by uroporphyrinogen decarboxylase: BLIJ_0766.
2-Phosphoglycolate <=> Glycolate. 2-Phosphoglycolate + H2O <=> Glycolate + Orthophosphate (R01334, EC 3.1.3.18). Catalysed by phosphoglycolate phosphatase: BLIJ_1201.
Glycine <=> Ammonia. Glycine + Tetrahydrofolate + NAD+ <=> 5,10-Methylenetetrahydrofolate + Ammonia + CO2 + NADH + H+ (R01221, EC 1.4.1.27). Catalysed by dihydrolipoyl dehydrogenase: BLIJ_1957; glycine cleavage system H protein: BLIJ_2150.
3-Ketoglutaryl-[acp] methyl ester <=> 3-Hydroxyglutaryl-[acp] methyl ester. 3-Ketoglutaryl-[acp] methyl ester + NADPH + H+ <=> 3-Hydroxyglutaryl-[acp] methyl ester + NADP+ (R10116, EC 1.1.1.100). Catalysed by 3-oxoacyl-[acyl-carrier protein] reductase: BLIJ_0152.
3-Ketopimeloyl-[acp] methyl ester <=> 3-Hydroxypimeloyl-[acp] methyl ester. 3-Ketopimeloyl-[acp] methyl ester + NADPH + H+ <=> 3-Hydroxypimeloyl-[acp] methyl ester + NADP+ (R10120, EC 1.1.1.100). Catalysed by 3-oxoacyl-[acyl-carrier protein] reductase: BLIJ_0152.
1-Deoxy-D-xylulose 5-phosphate + Iminoglycine + Thiocarboxy-[sulfur-carrier protein] <=> 2-[(2R,5Z)-2-Carboxy-4-methylthiazol-5(2H)-ylidene]ethyl phosphate. 1-Deoxy-D-xylulose 5-phosphate + Iminoglycine + Thiocarboxy-[sulfur-carrier protein] <=> 2-[(2R,5Z)-2-Carboxy-4-methylthiazol-5(2H)-ylidene]ethyl phosphate + Sulfur-carrier protein + 2 H2O (R10247, EC 2.8.1.10). Catalysed by thiazole synthase: BLIJ_1938.
Aminoimidazole ribotide <=> 4-Amino-2-methyl-5-(phosphooxymethyl)pyrimidine. Aminoimidazole ribotide + S-Adenosyl-L-methionine <=> 4-Amino-2-methyl-5-(phosphooxymethyl)pyrimidine + 5'-Deoxyadenosine + L-Methionine + Formate + CO (R03472, EC 4.1.99.17). Catalysed by phosphomethylpyrimidine synthase: BLIJ_0810.
1,4-Dihydroxy-2-naphthoate + all-trans-Polyprenyl diphosphate <=> Demethylmenaquinol. all-trans-Polyprenyl diphosphate + 1,4-Dihydroxy-2-naphthoate <=> Demethylmenaquinol + Diphosphate + CO2 (R10757, EC 2.5.1.74). Catalysed by 1,4-dihydroxy-2-naphthoate polyprenyltransferase: BLIJ_2237.
UDP-glucose <=> UDP-glucuronate. UDP-glucose + H2O + 2 NAD+ <=> UDP-glucuronate + 2 NADH + 2 H+ (R00286, EC 1.1.1.22). Catalysed by UDPglucose 6-dehydrogenase: BLIJ_2460.
D-Xylulose <=> D-Xylulose 5-phosphate. ATP + D-Xylulose <=> ADP + D-Xylulose 5-phosphate (R01639, EC 2.7.1.17). Catalysed by xylulokinase: BLIJ_0837.
(Z)-But-2-ene-1,2,3-tricarboxylate <=> (2S,3R)-3-Hydroxybutane-1,2,3-tricarboxylate. (2S,3R)-3-Hydroxybutane-1,2,3-tricarboxylate <=> (Z)-But-2-ene-1,2,3-tricarboxylate + H2O (R04425, EC 4.2.1.99). Catalysed by aconitate hydratase A / 2-methylisocitrate dehydratase: BLIJ_0949.
L-Leucine <=> 4-Methyl-2-oxopentanoate. L-Leucine + 2-Oxoglutarate <=> 4-Methyl-2-oxopentanoate + L-Glutamate (R01090, EC 2.6.1.42). Catalysed by branched-chain amino acid aminotransferase: BLIJ_1629.
Oxaloacetate <=> L-Aspartate. L-Aspartate + 2-Oxoglutarate <=> Oxaloacetate + L-Glutamate (R00355, EC 2.6.1.1). Catalysed by aspartate aminotransferase: BLIJ_0495, BLIJ_2371; aspartate aminotransferase: BLIJ_1484.
Pyruvate <=> L-Alanine. L-Alanine + 2-Oxoglutarate <=> Pyruvate + L-Glutamate (R00258, EC 2.6.1.2). Catalysed by alanine-synthesizing transaminase: BLIJ_1116.
Indoleglycerol phosphate <=> Indole. Indoleglycerol phosphate <=> Indole + D-Glyceraldehyde 3-phosphate (R02340, EC 4.2.1.20). Catalysed by tryptophan synthase alpha chain: BLIJ_1414; tryptophan synthase beta chain: BLIJ_1415.
7-Carboxy-7-carbaguanine <=> 7-Cyano-7-carbaguanine. 2 ATP + Ammonia + 7-Carboxy-7-carbaguanine <=> 2 AMP + 2 Diphosphate + 7-Cyano-7-carbaguanine (R09978, EC 6.3.4.20). Catalysed by 7-cyano-7-deazaguanine synthase: BLIJ_1925.
5,10-Methylenetetrahydrofolate <=> 5-Methyltetrahydrofolate. 5-Methyltetrahydrofolate + NAD+ <=> 5,10-Methylenetetrahydrofolate + NADH + H+ (R07168, EC 1.5.1.54). Catalysed by methylenetetrahydrofolate reductase (NADH): BLIJ_1500.
2-Oxo-3-hydroxy-4-phosphobutanoate <=> O-Phospho-4-hydroxy-L-threonine. O-Phospho-4-hydroxy-L-threonine + 2-Oxoglutarate <=> 2-Oxo-3-hydroxy-4-phosphobutanoate + L-Glutamate (R05085, EC 2.6.1.52). Catalysed by phosphoserine aminotransferase: BLIJ_2225.
Thiamin monophosphate <=> Thiamine. Thiamin monophosphate + H2O <=> Thiamine + Orthophosphate (R02135, EC 3.1.3.1). Catalysed by alkaline phosphatase: BLIJ_0144.
Thiamine <=> Thiamin diphosphate. ATP + Thiamine <=> AMP + Thiamin diphosphate (R00619, EC 2.7.6.2). Catalysed by thiamine pyrophosphokinase: BLIJ_0918.
2-trans,6-trans-Farnesal <=> Farnesoic acid. 2-trans,6-trans-Farnesal + NAD+ + H2O <=> Farnesoic acid + NADH + H+ (R08146, EC 1.2.1.3). Catalysed by aldehyde dehydrogenase (NAD+): BLIJ_2033.
L-Threonine <=> 2-Oxobutanoate. L-Threonine <=> 2-Oxobutanoate + Ammonia (R00996, EC 4.3.1.19). Catalysed by threonine dehydratase: BLIJ_2525.
Ammonia <=> L-Glutamine. ATP + L-Glutamate + Ammonia <=> ADP + Orthophosphate + L-Glutamine (R00253, EC 6.3.1.2). Catalysed by glutamine synthetase: BLIJ_0846, BLIJ_1959.
Very-long-chain acyl-CoA <=> Very-long-chain alpha-carboxyacyl-CoA. ATP + Very-long-chain acyl-CoA + HCO3- <=> ADP + Orthophosphate + Very-long-chain alpha-carboxyacyl-CoA (R13256, EC 6.4.1.-). Catalysed by acetyl-CoA/propionyl-CoA/long-chain acyl-CoA carboxylase, biotin carboxylase, biotin carboxyl carrier protein: BLIJ_2359.
Chorismate <=> Anthranilate. Chorismate + Ammonia <=> Anthranilate + Pyruvate + H2O (R00985, EC 4.1.3.27). Catalysed by anthranilate synthase component I: BLIJ_1089.
Chorismate <=> Anthranilate. Chorismate + L-Glutamine <=> Anthranilate + Pyruvate + L-Glutamate (R00986, EC 4.1.3.27). Catalysed by anthranilate synthase component I: BLIJ_1089.
Anthranilate <=> N-(5-Phospho-D-ribosyl)anthranilate. N-(5-Phospho-D-ribosyl)anthranilate + Diphosphate <=> Anthranilate + 5-Phospho-alpha-D-ribose 1-diphosphate (R01073, EC 2.4.2.18). Catalysed by anthranilate phosphoribosyltransferase: BLIJ_0971.
N-(5-Phospho-D-ribosyl)anthranilate <=> 1-(2-Carboxyphenylamino)-1-deoxy-D-ribulose 5-phosphate (R03509, EC 5.3.1.24). Catalysed by phosphoribosyl isomerase A: BLIJ_0844.
Indoleglycerol phosphate <=> L-Tryptophan. L-Serine + Indoleglycerol phosphate <=> L-Tryptophan + D-Glyceraldehyde 3-phosphate + H2O (R02722, EC 4.2.1.20). Catalysed by tryptophan synthase alpha chain: BLIJ_1414; tryptophan synthase beta chain: BLIJ_1415.
O-Phospho-L-homoserine <=> L-Threonine. O-Phospho-L-homoserine + H2O <=> L-Threonine + Orthophosphate (R01466, EC 4.2.3.1). Catalysed by threonine synthase: BLIJ_1913.
D-Galacturonate <=> D-Tagaturonate (R01983, EC 5.3.1.12). Catalysed by glucuronate isomerase: BLIJ_0679.
L-Serine <=> Pyruvate. L-Serine <=> Pyruvate + Ammonia (R00220, EC 4.3.1.17, 4.3.1.19). Catalysed by L-serine dehydratase: BLIJ_1836; threonine dehydratase: BLIJ_2525.
3-Aminopropanal <=> beta-Alanine. 3-Aminopropanal + NAD+ + H2O <=> beta-Alanine + NADH + H+ (R00904, EC 1.2.1.3). Catalysed by aldehyde dehydrogenase (NAD+): BLIJ_2033.
dTDP-glucose <=> dTDP-4-oxo-6-deoxy-D-glucose. dTDP-glucose <=> dTDP-4-oxo-6-deoxy-D-glucose + H2O (R06513, EC 4.2.1.46). Catalysed by dTDP-glucose 4,6-dehydratase: BLIJ_2461.
L-Glutamate + L-Cysteine <=> gamma-L-Glutamyl-L-cysteine. ATP + L-Glutamate + L-Cysteine <=> ADP + Orthophosphate + gamma-L-Glutamyl-L-cysteine (R00894, EC 6.3.2.2). Catalysed by glutamate---cysteine ligase: BLIJ_0622.
1D-myo-Inositol 3-phosphate <=> myo-Inositol. 1D-myo-Inositol 3-phosphate + H2O <=> myo-Inositol + Orthophosphate (R01187, EC 3.1.3.25). Catalysed by myo-inositol-1(or 4)-monophosphatase: BLIJ_2203.
N4-Acetylaminobutanal <=> 4-Acetamidobutanoate. N4-Acetylaminobutanal + NAD+ + H2O <=> 4-Acetamidobutanoate + NADH + H+ (R05050, EC 1.2.1.3). Catalysed by aldehyde dehydrogenase (NAD+): BLIJ_2033.
Dihydrolipoylprotein <=> Lipoylprotein. Dihydrolipoylprotein + NAD+ <=> Lipoylprotein + NADH + H+ (R03815, EC 1.8.1.4). Catalysed by dihydrolipoyl dehydrogenase: BLIJ_1957.
1-Acyl-sn-glycerol 3-phosphate <=> Phosphatidate. Phosphatidate + CoA <=> 1-Acyl-sn-glycerol 3-phosphate + Acyl-CoA (R02241, EC 2.3.1.51). Catalysed by 1-acyl-sn-glycerol-3-phosphate acyltransferase: BLIJ_0973.
2,5-Dioxopentanoate <=> 2-Oxoglutarate. 2,5-Dioxopentanoate + NADP+ + H2O <=> 2-Oxoglutarate + NADPH + H+ (R00264, EC 1.2.1.3). Catalysed by aldehyde dehydrogenase (NAD+): BLIJ_2033.
(S)-1-Pyrroline-5-carboxylate <=> L-Proline. L-Proline + NAD+ <=> (S)-1-Pyrroline-5-carboxylate + NADH + H+ (R01248, EC 1.5.1.2). Catalysed by pyrroline-5-carboxylate reductase: BLIJ_0764, BLIJ_1750.
Phosphatidate <=> CDP-diacylglycerol. CTP + Phosphatidate <=> Diphosphate + CDP-diacylglycerol (R01799, EC 2.7.7.41). Catalysed by phosphatidate cytidylyltransferase: BLIJ_1084.
L-Arogenate <=> L-Phenylalanine. L-Arogenate <=> L-Phenylalanine + H2O + CO2 (R00691, EC 4.2.1.51). Catalysed by chorismate mutase / prephenate dehydratase: BLIJ_0935.
UDP-alpha-D-galactose <=> UDP-alpha-D-galactofuranose (R00505, EC 5.4.99.9). Catalysed by UDP-galactopyranose mutase: BLIJ_2447.
Hexadecanoic acid <=> Palmitoyl-CoA. ATP + Hexadecanoic acid + CoA <=> AMP + Palmitoyl-CoA + Diphosphate (R01280, EC 6.2.1.3). Catalysed by long-chain-fatty-acid---CoA ligase: BLIJ_0436, BLIJ_0611, BLIJ_1078, BLIJ_1635.
D-Ribose 5-phosphate <=> 5-Phospho-alpha-D-ribose 1-diphosphate. ATP + D-Ribose 5-phosphate <=> AMP + 5-Phospho-alpha-D-ribose 1-diphosphate (R01049, EC 2.7.6.1). Catalysed by ribose-phosphate pyrophosphokinase: BLIJ_0239, BLIJ_1787.
D-Ribose 5-phosphate + D-Glyceraldehyde 3-phosphate + L-Glutamine <=> Pyridoxal phosphate. D-Ribose 5-phosphate + D-Glyceraldehyde 3-phosphate + L-Glutamine <=> Pyridoxal phosphate + L-Glutamate + 3 H2O + Orthophosphate (R10089, EC 4.3.3.6). Catalysed by pyridoxal 5'-phosphate synthase pdxS subunit: BLIJ_2068; pyridoxal 5'-phosphate synthase pdxT subunit: BLIJ_2067.
2-Oxoadipate <=> Glutaryl-CoA. 2-Oxoadipate + CoA + NAD+ <=> Glutaryl-CoA + CO2 + NADH + H+ (R01933, EC 1.2.1.-). Catalysed by dihydrolipoyl dehydrogenase: BLIJ_1957.
Malonyl-[acyl-carrier protein] + Hexadecanoyl-[acp] <=> 3-Oxostearoyl-[acp]. Hexadecanoyl-[acp] + Malonyl-[acyl-carrier protein] <=> 3-Oxostearoyl-[acp] + Acyl-carrier protein + CO2 (R07762, EC 2.3.1.-). Catalysed by fatty acid synthase, bacteria type: BLIJ_2357.
3-Oxostearoyl-[acp] <=> (3R)-3-Hydroxyoctadecanoyl-[acyl-carrier protein]. 3-Oxostearoyl-[acp] + NADPH + H+ <=> (3R)-3-Hydroxyoctadecanoyl-[acyl-carrier protein] + NADP+ (R07763, EC 1.1.1.100, 2.3.1.-). Catalysed by 3-oxoacyl-[acyl-carrier protein] reductase: BLIJ_0152; fatty acid synthase, bacteria type: BLIJ_2357.
(3R)-3-Hydroxyoctadecanoyl-[acyl-carrier protein] <=> (2E)-Octadecenoyl-[acp]. (3R)-3-Hydroxyoctadecanoyl-[acyl-carrier protein] <=> (2E)-Octadecenoyl-[acp] + H2O (R07764, EC 2.3.1.-). Catalysed by fatty acid synthase, bacteria type: BLIJ_2357.
(2E)-Octadecenoyl-[acp] <=> Octadecanoyl-[acyl-carrier protein]. (2E)-Octadecenoyl-[acp] + NADH + H+ <=> Octadecanoyl-[acyl-carrier protein] + NAD+ (R07765, EC 2.3.1.-). Catalysed by fatty acid synthase, bacteria type: BLIJ_2357.
Octanoic acid <=> [Lipoyl-carrier protein E2]-N6-octanoyl-L-lysine. ATP + Octanoic acid + Lipoyl-carrier protein E2 <=> [Lipoyl-carrier protein E2]-N6-octanoyl-L-lysine + AMP + Diphosphate (R12429, EC 6.3.1.20). Catalysed by lipoate---protein ligase: BLIJ_2146.
CoA <=> Acyl-carrier protein. CoA + Apo-[acyl-carrier protein] <=> Adenosine 3',5'-bisphosphate + Acyl-carrier protein (R01625, EC 2.7.8.7). Catalysed by holo-[acyl-carrier protein] synthase: BLIJ_2356.
Hexadecanoyl-[acp] <=> Palmitoyl-CoA. Hexadecanoyl-[acp] + CoA <=> Palmitoyl-CoA + Acyl-carrier protein (R10700, EC 2.3.1.-). Catalysed by fatty acid synthase, bacteria type: BLIJ_2357.
Propanoyl-CoA <=> Propanoyl phosphate. Propanoyl-CoA + Orthophosphate <=> Propanoyl phosphate + CoA (R00921, EC 2.3.1.8). Catalysed by phosphate acetyltransferase: BLIJ_1791.
Fumarate <=> L-Aspartate. L-Aspartate <=> Fumarate + Ammonia (R00490, EC 4.3.1.1). Catalysed by aspartate ammonia-lyase: BLIJ_0333.
L-Glutamate <=> L-Glutamine. L-Glutamine + H2O <=> L-Glutamate + Ammonia (R00256, EC 6.3.5.5). Catalysed by carbamoyl-phosphate synthase large subunit: BLIJ_0750; carbamoyl-phosphate synthase small subunit: BLIJ_0749.
L-Glutamate <=> D-Glutamate (R00260, EC 5.1.1.3). Catalysed by glutamate racemase: BLIJ_0783.
2-Oxoglutarate <=> L-Glutamate. 2 L-Glutamate + NADP+ <=> L-Glutamine + 2-Oxoglutarate + NADPH + H+ (R00114, EC 1.4.1.13). Catalysed by glutamate synthase (NADPH) large chain: BLIJ_1531; glutamate synthase (NADPH) small chain: BLIJ_1530.
(4R)-4-Hydroxy-2-oxoglutarate <=> L-erythro-4-Hydroxyglutamate. L-erythro-4-Hydroxyglutamate + 2-Oxoglutarate <=> (4R)-4-Hydroxy-2-oxoglutarate + L-Glutamate (R05052, EC 2.6.1.1). Catalysed by aspartate aminotransferase: BLIJ_0495, BLIJ_2371; aspartate aminotransferase: BLIJ_1484.
Pyridoxine <=> Pyridoxine phosphate. ATP + Pyridoxine <=> ADP + Pyridoxine phosphate (R01909, EC 2.7.1.35). Catalysed by pyridoxine kinase: BLIJ_1757.
Glycine <=> L-Threonine. L-Threonine <=> Glycine + Acetaldehyde (R00751, EC 4.1.2.48). Catalysed by threonine aldolase: BLIJ_2007.
Acetaldehyde <=> Acetate. Acetaldehyde + NAD+ + H2O <=> Acetate + NADH + H+ (R00710, EC 1.2.1.3). Catalysed by aldehyde dehydrogenase (NAD+): BLIJ_2033.
Acetyl phosphate <=> Acetate. Acetyl phosphate + H2O <=> Acetate + Orthophosphate (R00317, EC 3.6.1.7). Catalysed by acylphosphatase: BLIJ_0838.
Pyruvate <=> Acetyl-CoA. Pyruvate + CoA + NAD+ <=> Acetyl-CoA + CO2 + NADH + H+ (R00209, EC 1.2.1.104). Catalysed by dihydrolipoyl dehydrogenase: BLIJ_1957.
Pyruvate <=> Acetyl-CoA. Acetyl-CoA + Formate <=> CoA + Pyruvate (R00212, EC 2.3.1.54). Catalysed by formate C-acetyltransferase: BLIJ_1775.
Pyruvate <=> (S)-Lactate. (S)-Lactate + NAD+ <=> Pyruvate + NADH + H+ (R00703, EC 1.1.1.27). Catalysed by L-lactate dehydrogenase: BLIJ_0857, BLIJ_1114.
Pyruvate <=> L-Cysteine. L-Cysteine + H2O <=> Hydrogen sulfide + Pyruvate + Ammonia (R00782, EC 4.4.1.13). Catalysed by cysteine-S-conjugate beta-lyase: BLIJ_0761; cysteine-S-conjugate beta-lyase: BLIJ_0657, BLIJ_2395.
L-Cystine <=> Thiocysteine. L-Cystine + H2O <=> Pyruvate + Ammonia + Thiocysteine (R02408, EC 4.4.1.13). Catalysed by cysteine-S-conjugate beta-lyase: BLIJ_0761; cysteine-S-conjugate beta-lyase: BLIJ_0657, BLIJ_2395.
L-Cysteate <=> 3-Sulfopyruvate. L-Cysteate + 2-Oxoglutarate <=> 3-Sulfopyruvate + L-Glutamate (R02433, EC 2.6.1.1). Catalysed by aspartate aminotransferase: BLIJ_0495, BLIJ_2371; aspartate aminotransferase: BLIJ_1484.
D-Alanine <=> D-Alanyl-D-alanine. ATP + 2 D-Alanine <=> ADP + Orthophosphate + D-Alanyl-D-alanine (R01150, EC 6.3.2.4). Catalysed by D-alanine-D-alanine ligase: BLIJ_0326.
3-Sulfinylpyruvate <=> 3-Sulfino-L-alanine. 3-Sulfino-L-alanine + 2-Oxoglutarate <=> 3-Sulfinylpyruvate + L-Glutamate (R02619, EC 2.6.1.1). Catalysed by aspartate aminotransferase: BLIJ_0495, BLIJ_2371; aspartate aminotransferase: BLIJ_1484.
L-Cysteine + [Enzyme]-cysteine <=> [Enzyme]-S-sulfanylcysteine. [Enzyme]-cysteine + L-Cysteine <=> [Enzyme]-S-sulfanylcysteine + L-Alanine (R07460, EC 2.8.1.7). Catalysed by cysteine desulfurase: BLIJ_0930.
Mercaptopyruvate <=> L-Cysteine. L-Cysteine + 2-Oxoglutarate <=> Mercaptopyruvate + Glutamate (R00896, EC 2.6.1.1). Catalysed by aspartate aminotransferase: BLIJ_0495, BLIJ_2371; aspartate aminotransferase: BLIJ_1484.
Phosphoenolpyruvate <=> Pyruvate. Nucleoside triphosphate + Pyruvate <=> NDP + Phosphoenolpyruvate (R02320, EC 2.7.1.40). Catalysed by pyruvate kinase: BLIJ_1804.
Oxaloacetate <=> L-Aspartate. L-Aspartate + H2O + Oxygen <=> Oxaloacetate + Ammonia + Hydrogen peroxide (R00357, EC 1.4.3.16). Catalysed by L-aspartate oxidase: BLIJ_0928.
2-Oxoglutarate <=> Succinyl-CoA. 2-Oxoglutarate + CoA + NAD+ <=> Succinyl-CoA + CO2 + NADH + H+ (R08549, EC 1.2.1.105). Catalysed by dihydrolipoyl dehydrogenase: BLIJ_1957.
(S)-Methylmalonate semialdehyde <=> Methylmalonate. (S)-Methylmalonate semialdehyde + NAD+ + H2O <=> Methylmalonate + NADH + H+ (R03869, EC 1.2.1.3). Catalysed by aldehyde dehydrogenase (NAD+): BLIJ_2033.
Mandelonitrile <=> Prunasin. Prunasin + H2O <=> Mandelonitrile + D-Glucose (R02558, EC 3.2.1.21). Catalysed by beta-glucosidase: BLIJ_0630; beta-glucosidase: BLIJ_1972.
Prunasin <=> Amygdalin. Prunasin + D-Glucose <=> Amygdalin + H2O (R02985, EC 3.2.1.21). Catalysed by beta-glucosidase: BLIJ_0630; beta-glucosidase: BLIJ_1972.
Quercetin <=> Isoquercitrin. Isoquercitrin + H2O <=> Quercetin + beta-D-Glucose (R13065, EC 3.2.1.21). Catalysed by beta-glucosidase: BLIJ_0630; beta-glucosidase: BLIJ_1972.
Itaconate <=> Itaconyl-CoA. ATP + Itaconate + CoA <=> ADP + Orthophosphate + Itaconyl-CoA (R02404, EC 6.2.1.5). Catalysed by succinyl-CoA synthetase alpha subunit: BLIJ_1189; succinyl-CoA synthetase beta subunit: BLIJ_1188.
GTP <=> Guanosine 3'-diphosphate 5'-triphosphate. ATP + GTP <=> AMP + Guanosine 3'-diphosphate 5'-triphosphate (R00429, EC 2.7.6.5). Catalysed by GTP diphosphokinase / guanosine-3',5'-bis(diphosphate) 3'-diphosphatase: BLIJ_0988; GTP pyrophosphokinase: BLIJ_0957.
Guanosine 3'-diphosphate 5'-triphosphate <=> Guanosine 3',5'-bis(diphosphate). Guanosine 3'-diphosphate 5'-triphosphate + H2O <=> Guanosine 3',5'-bis(diphosphate) + Orthophosphate (R03409, EC 3.6.1.11, 3.6.1.40). Catalysed by exopolyphosphatase / guanosine-5'-triphosphate,3'-diphosphate pyrophosphatase: BLIJ_1898.
Guanosine 3',5'-bis(diphosphate) <=> GDP. Guanosine 3',5'-bis(diphosphate) + H2O <=> GDP + Diphosphate (R00336, EC 3.1.7.2). Catalysed by GTP diphosphokinase / guanosine-3',5'-bis(diphosphate) 3'-diphosphatase: BLIJ_0988.
GDP <=> GTP. GTP + Pyruvate <=> GDP + Phosphoenolpyruvate (R00430, EC 2.7.1.40). Catalysed by pyruvate kinase: BLIJ_1804.
GTP <=> 3',5'-Cyclic GMP. GTP <=> 3',5'-Cyclic GMP + Diphosphate (R00434, EC 4.6.1.1). Catalysed by adenylate cyclase: BLIJ_0321.
Guanine <=> GMP. GMP + Diphosphate <=> Guanine + 5-Phospho-alpha-D-ribose 1-diphosphate (R01229, EC 2.4.2.22, 2.4.2.8). Catalysed by hypoxanthine phosphoribosyltransferase: BLIJ_0552; xanthine phosphoribosyltransferase: BLIJ_1672.
Xanthine <=> Xanthosine 5'-phosphate. Xanthosine 5'-phosphate + Diphosphate <=> Xanthine + 5-Phospho-alpha-D-ribose 1-diphosphate (R02142, EC 2.4.2.22, 2.4.2.8). Catalysed by hypoxanthine phosphoribosyltransferase: BLIJ_0552; xanthine phosphoribosyltransferase: BLIJ_1672.
Xanthosine 5'-phosphate <=> Xanthosine. Xanthosine 5'-phosphate + H2O <=> Xanthosine + Orthophosphate (R02719, EC 3.1.3.5). Catalysed by 5'-nucleotidase: BLIJ_2240.
dGTP <=> dGMP. dGTP + H2O <=> dGMP + Diphosphate (R01855, EC 3.6.1.-). Catalysed by XTP/dITP diphosphohydrolase: BLIJ_0420.
dGTP <=> Deoxyguanosine. dGTP + H2O <=> Deoxyguanosine + Triphosphate (R01856, EC 3.1.5.1). Catalysed by dGTPase: BLIJ_2070.
Deoxyguanosine <=> dGMP. dGMP + H2O <=> Deoxyguanosine + Orthophosphate (R01968, EC 3.1.3.5). Catalysed by 5'-nucleotidase: BLIJ_2240.
GTP <=> dGTP. GTP + Formate <=> dGTP + CO2 + H2O (R11633, EC 1.1.98.6). Catalysed by ribonucleoside-triphosphate reductase (formate): BLIJ_0617.
Dihydrofolate <=> Folate. Dihydrofolate + NAD+ <=> Folate + NADH + H+ (R02235, EC 1.5.1.3). Catalysed by dihydrofolate reductase: BLIJ_2218.
Folate <=> Tetrahydrofolate. Tetrahydrofolate + 2 NAD+ <=> Folate + 2 NADH + 2 H+ (R00937, EC 1.5.1.3). Catalysed by dihydrofolate reductase: BLIJ_2218.
Folinic acid <=> 5,10-Methenyltetrahydrofolate. ATP + Folinic acid + H+ <=> ADP + Orthophosphate + 5,10-Methenyltetrahydrofolate (R02301, EC 6.3.3.2). Catalysed by 5-formyltetrahydrofolate cyclo-ligase: BLIJ_2332.
Tetrahydrofolate <=> 10-Formyltetrahydrofolate. L-Methionyl-tRNA + 10-Formyltetrahydrofolate <=> Tetrahydrofolate + N-Formylmethionyl-tRNA (R03940, EC 2.1.2.9). Catalysed by methionyl-tRNA formyltransferase: BLIJ_2210.
Folate <=> Tetrahydrofolate. Tetrahydrofolate + 2 NADP+ <=> Folate + 2 NADPH + 2 H+ (R00940, EC 1.5.1.3). Catalysed by dihydrofolate reductase: BLIJ_2218.
Dihydrofolate <=> Folate. Dihydrofolate + NADP+ <=> Folate + NADPH + H+ (R02236, EC 1.5.1.3). Catalysed by dihydrofolate reductase: BLIJ_2218.
L-Methionine <=> Methanethiol. O-Acetyl-L-homoserine + Methanethiol <=> L-Methionine + Acetate (R00651, EC 2.5.1.49). Catalysed by O-acetylhomoserine (thiol)-lyase: BLIJ_0771, BLIJ_1756.
Thiosulfate <=> Sulfite. Thiosulfate + Cyanide ion <=> Sulfite + Thiocyanate (R01931, EC 2.8.1.1). Catalysed by thiosulfate sulfurtransferase: BLIJ_1936.
Adenylyl sulfate <=> P1,P4-Bis(5'-adenosyl)tetraphosphate. Adenylyl sulfate + ATP <=> Sulfate + P1,P4-Bis(5'-adenosyl)tetraphosphate (R01618, EC 2.7.7.53). Catalysed by ATP adenylyltransferase: BLIJ_1181.
Adenosine <=> Adenine. Adenosine + Orthophosphate <=> Adenine + alpha-D-Ribose 1-phosphate (R01561, EC 2.4.2.1). Catalysed by purine-nucleoside/S-methyl-5'-thioadenosine phosphorylase / adenosine deaminase: BLIJ_0359.
AMP <=> Adenine. AMP + Diphosphate <=> Adenine + 5-Phospho-alpha-D-ribose 1-diphosphate (R00190, EC 2.4.2.7). Catalysed by adenine phosphoribosyltransferase: BLIJ_1187.
P1,P4-Bis(5'-adenosyl)tetraphosphate <=> ADP. ADP + ATP <=> Orthophosphate + P1,P4-Bis(5'-adenosyl)tetraphosphate (R00126, EC 2.7.7.53). Catalysed by ATP adenylyltransferase: BLIJ_1181.
ATP <=> 3',5'-Cyclic AMP. ATP <=> 3',5'-Cyclic AMP + Diphosphate (R00089, EC 4.6.1.1). Catalysed by adenylate cyclase: BLIJ_0321.
dATP <=> dADP. dATP + Pyruvate <=> dADP + Phosphoenolpyruvate (R01138, EC 2.7.1.40). Catalysed by pyruvate kinase: BLIJ_1804.
dADP <=> dAMP. ATP + dAMP <=> ADP + dADP (R01547, EC 2.7.4.3). Catalysed by adenylate kinase: BLIJ_2289.
dAMP <=> Deoxyadenosine. dAMP + H2O <=> Deoxyadenosine + Orthophosphate (R02088, EC 3.1.3.5). Catalysed by 5'-nucleotidase: BLIJ_2240.
ATP <=> dATP. ATP + Formate <=> dATP + CO2 + H2O (R11634, EC 1.1.98.6). Catalysed by ribonucleoside-triphosphate reductase (formate): BLIJ_0617.
1-(5'-Phosphoribosyl)-5-amino-4-imidazolecarboxamide <=> 5-Amino-4-imidazolecarboxyamide. 1-(5'-Phosphoribosyl)-5-amino-4-imidazolecarboxamide + Diphosphate <=> 5-Amino-4-imidazolecarboxyamide + 5-Phospho-alpha-D-ribose 1-diphosphate (R04378, EC 2.4.2.7). Catalysed by adenine phosphoribosyltransferase: BLIJ_1187.
Inosine <=> Hypoxanthine. Inosine + H2O <=> Hypoxanthine + D-Ribose (R01770, EC 3.2.2.2). Catalysed by inosine/uridine nucleosidase: BLIJ_0643.
IMP <=> Hypoxanthine. IMP + Diphosphate <=> Hypoxanthine + 5-Phospho-alpha-D-ribose 1-diphosphate (R01132, EC 2.4.2.8). Catalysed by hypoxanthine phosphoribosyltransferase: BLIJ_0552.
Dimethylallyl diphosphate <=> tRNA containing 6-isopentenyladenosine. Dimethylallyl diphosphate + tRNA adenine <=> Diphosphate + tRNA containing 6-isopentenyladenosine (R01122, EC 2.5.1.75). Catalysed by tRNA dimethylallyltransferase: BLIJ_0959.
3-Methyl-2-oxobutanoic acid <=> L-Valine. L-Valine + Pyruvate <=> 3-Methyl-2-oxobutanoic acid + L-Alanine (R01215, EC 2.6.1.66). Catalysed by alanine-synthesizing transaminase: BLIJ_1116.
2-Oxobutanoate <=> Propanoyl-CoA. 2-Oxobutanoate + CoA <=> Propanoyl-CoA + Formate (R06987, EC 2.3.1.54). Catalysed by formate C-acetyltransferase: BLIJ_1775.
D-Fructose <=> D-Fructose 6-phosphate. ATP + D-Fructose <=> ADP + D-Fructose 6-phosphate (R00760, EC 2.7.1.4). Catalysed by fructokinase: BLIJ_0893.
D-Fructose 1-phosphate <=> Glycerone phosphate. D-Fructose 1-phosphate <=> Glycerone phosphate + D-Glyceraldehyde (R02568, EC 4.1.2.13). Catalysed by fructose-bisphosphate aldolase, class II: BLIJ_0121.
alpha-D-Glucose <=> beta-D-Glucose (R01602, EC 5.1.3.3). Catalysed by aldose 1-epimerase: BLIJ_0912, BLIJ_0913.
beta-D-Glucose <=> beta-D-Glucose 6-phosphate. ATP + beta-D-Glucose <=> ADP + beta-D-Glucose 6-phosphate (R01600, EC 2.7.1.2). Catalysed by glucokinase: BLIJ_0569, BLIJ_0649, BLIJ_0895, BLIJ_2472.
beta-D-Glucose <=> beta-D-Glucose 6-phosphate. Polyphosphate + beta-D-Glucose <=> Polyphosphate + beta-D-Glucose 6-phosphate (R02187, EC 2.7.1.63). Catalysed by polyphosphate glucokinase: BLIJ_0737.
alpha-D-Glucose <=> Dextrin. Dextrin + H2O <=> D-Glucose + Dextrin (R01791, EC 3.2.1.10). Catalysed by oligo-1,6-glucosidase: BLIJ_2526.
alpha-D-Glucose 6-phosphate <=> alpha-D-Glucose. Protein N(pi)-phospho-L-histidine + D-Glucose <=> Protein histidine + alpha-D-Glucose 6-phosphate (R02738, EC 2.7.1.199). Catalysed by sugar PTS system EIIA component: BLIJ_2542.
CTP <=> CMP. CTP + H2O <=> CMP + Diphosphate (R00515, EC 3.6.1.-). Catalysed by nucleoside triphosphate pyrophosphatase: BLIJ_2389.
CMP <=> Cytidine. CMP + H2O <=> Cytidine + Orthophosphate (R00511, EC 3.1.3.5). Catalysed by 5'-nucleotidase: BLIJ_2240.
Cytidine <=> Uridine. Cytidine + H2O <=> Uridine + Ammonia (R01878, EC 3.5.4.5). Catalysed by cytidine deaminase: BLIJ_1665.
Uridine <=> Uracil. Uridine + H2O <=> Uracil + D-Ribose (R01080, EC 3.2.2.3). Catalysed by inosine/uridine nucleosidase: BLIJ_0643.
dCTP <=> dUTP. dCTP + H2O <=> dUTP + Ammonia (R02325, EC 3.5.4.13). Catalysed by dCTP deaminase: BLIJ_2536.
dUDP <=> dUMP. ATP + dUMP <=> ADP + dUDP (R02098, EC 2.7.4.9). Catalysed by dTMP kinase: BLIJ_0177.
dUTP <=> UTP. UTP + Formate <=> dUTP + CO2 + H2O (R11635, EC 1.1.98.6). Catalysed by ribonucleoside-triphosphate reductase (formate): BLIJ_0617.
CTP <=> dCTP. CTP + Formate <=> dCTP + CO2 + H2O (R11636, EC 1.1.98.6). Catalysed by ribonucleoside-triphosphate reductase (formate): BLIJ_0617.
L-Serine <=> Dehydroalanine. L-Serine <=> Dehydroalanine + H2O (R00590, EC 4.3.1.17). Catalysed by L-serine dehydratase: BLIJ_1836.
L-Serine <=> 5,10-Methylenetetrahydromethanopterin. L-Serine + 5,6,7,8-Tetrahydromethanopterin <=> 5,10-Methylenetetrahydromethanopterin + Glycine + H2O (R09099, EC 2.1.2.1). Catalysed by glycine hydroxymethyltransferase: BLIJ_1912.
Chitobiose <=> N-Acetyl-D-glucosamine. Chitobiose + H2O <=> 2 N-Acetyl-D-glucosamine (R00022, EC 3.2.1.52). Catalysed by beta-N-acetylhexosaminidase: BLIJ_1908.
Uroporphyrinogen I <=> Coproporphyrinogen I. Uroporphyrinogen I <=> Coproporphyrinogen I + 4 CO2 (R04972, EC 4.1.1.37). Catalysed by uroporphyrinogen decarboxylase: BLIJ_0766.
Hydroxyproline <=> L-1-Pyrroline-3-hydroxy-5-carboxylate. Hydroxyproline + NAD+ <=> L-1-Pyrroline-3-hydroxy-5-carboxylate + NADH + H+ (R03291, EC 1.5.1.2). Catalysed by pyrroline-5-carboxylate reductase: BLIJ_0764, BLIJ_1750.
Hydroxyproline <=> L-1-Pyrroline-3-hydroxy-5-carboxylate. Hydroxyproline + NADP+ <=> L-1-Pyrroline-3-hydroxy-5-carboxylate + NADPH + H+ (R03293, EC 1.5.1.2). Catalysed by pyrroline-5-carboxylate reductase: BLIJ_0764, BLIJ_1750.
alpha-D-Ribose 1-phosphate <=> D-Ribose 5-phosphate (R01057, EC 5.4.2.2). Catalysed by phosphoglucomutase: BLIJ_2260.
UMP <=> UTP. UTP + H2O <=> UMP + Diphosphate (R00662, EC 3.6.1.-). Catalysed by nucleoside triphosphate pyrophosphatase: BLIJ_2389.
UMP <=> Uridine. UMP + H2O <=> Uridine + Orthophosphate (R00963, EC 3.1.3.5). Catalysed by 5'-nucleotidase: BLIJ_2240.
UMP <=> Uracil. UMP + Diphosphate <=> Uracil + 5-Phospho-alpha-D-ribose 1-diphosphate (R00966, EC 2.4.2.9). Catalysed by uracil phosphoribosyltransferase: BLIJ_2436.
Thiamin diphosphate <=> Thiamin triphosphate. Thiamin diphosphate + ADP <=> Thiamin triphosphate + AMP (R11319, EC 2.7.4.3). Catalysed by adenylate kinase: BLIJ_2289.
Inositol 1-phosphate <=> myo-Inositol. Inositol 1-phosphate + H2O <=> myo-Inositol + Orthophosphate (R01185, EC 3.1.3.25). Catalysed by myo-inositol-1(or 4)-monophosphatase: BLIJ_2203.
meso-2,6-Diaminoheptanedioate <=> UDP-N-acetylmuramoyl-L-alanyl-gamma-D-glutamyl-meso-2,6-diaminopimelate. ATP + UDP-N-acetylmuramoyl-L-alanyl-D-glutamate + meso-2,6-Diaminoheptanedioate <=> ADP + Orthophosphate + UDP-N-acetylmuramoyl-L-alanyl-gamma-D-glutamyl-meso-2,6-diaminopimelate (R02788, EC 6.3.2.13). Catalysed by UDP-N-acetylmuramoyl-L-alanyl-D-glutamate--2,6-diaminopimelate ligase: BLIJ_0909.
UDP-N-acetylmuramoyl-L-alanyl-gamma-D-glutamyl-meso-2,6-diaminopimelate <=> UDP-N-acetylmuramoyl-L-alanyl-D-glutamyl-6-carboxy-L-lysyl-D-alanyl-D-alanine. ATP + UDP-N-acetylmuramoyl-L-alanyl-gamma-D-glutamyl-meso-2,6-diaminopimelate + D-Alanyl-D-alanine <=> ADP + Orthophosphate + UDP-N-acetylmuramoyl-L-alanyl-D-glutamyl-6-carboxy-L-lysyl-D-alanyl-D-alanine (R04617, EC 6.3.2.10). Catalysed by UDP-N-acetylmuramoyl-tripeptide--D-alanyl-D-alanine ligase: BLIJ_0869.
UDP-N-acetylmuramoyl-L-alanyl-D-glutamyl-6-carboxy-L-lysyl-D-alanyl-D-alanine <=> Undecaprenyl-diphospho-N-acetylmuramoyl-L-alanyl-D-glutamyl-meso-2,6-diaminopimeloyl-D-alanyl-D-alanine. UDP-N-acetylmuramoyl-L-alanyl-D-glutamyl-6-carboxy-L-lysyl-D-alanyl-D-alanine + di-trans,poly-cis-Undecaprenyl phosphate <=> UMP + Undecaprenyl-diphospho-N-acetylmuramoyl-L-alanyl-D-glutamyl-meso-2,6-diaminopimeloyl-D-alanyl-D-alanine (R05630, EC 2.7.8.13). Catalysed by phospho-N-acetylmuramoyl-pentapeptide-transferase: BLIJ_0870.
Undecaprenyl-diphospho-N-acetylmuramoyl-L-alanyl-D-glutamyl-meso-2,6-diaminopimeloyl-D-alanyl-D-alanine <=> Undecaprenyl-diphospho-N-acetylmuramoyl-(N-acetylglucosamine)-L-alanyl-D-glutamyl-meso-2,6-diaminopimeloyl-D-alanyl-D-alanine. Undecaprenyl-diphospho-N-acetylmuramoyl-L-alanyl-D-glutamyl-meso-2,6-diaminopimeloyl-D-alanyl-D-alanine + UDP-N-acetyl-alpha-D-glucosamine <=> Undecaprenyl-diphospho-N-acetylmuramoyl-(N-acetylglucosamine)-L-alanyl-D-glutamyl-meso-2,6-diaminopimeloyl-D-alanyl-D-alanine + UDP (R05032, EC 2.4.1.227). Catalysed by UDP-N-acetylglucosamine--N-acetylmuramyl-(pentapeptide) pyrophosphoryl-undecaprenol N-acetylglucosamine transferase: BLIJ_0873.
